Catenibacterium_mitsuokai (ChildrenGutMicrobialGEMs): Histidine metabolism
Organism: Catenibacterium mitsuokai
11 reactions.

1. L-Histidinol-phosphate phosphohydrolase (rxn02160), EC 3.1.3.15
   H2O + L-histidinol-phosphate => H+ + Phosphate + L-Histidinol  (cytosol)

2. L-Histidinol:NAD+ oxidoreductase (rxn02159), EC 1.1.1.23
   L-Histidinol + NAD <=> H+ + NADH + L-Histidinal  (cytosol)

3. L-Histidinal:NAD+ oxidoreductase (rxn00863), EC 1.1.1.23
   H2O + NAD + L-Histidinal => 2 H+ + NADH + L-Histidine  (cytosol)

4. Imidazole acetaldehyde:NAD+ oxidoreductase (rxn02853), EC 1.2.1.3
   H2O + NAD + Imidazole acetaldehyde => 2 H+ + NADH + 4-Imidazoleacetate  (cytosol)

5. 5-Amino-2-oxopentanoate:2-oxoglutarate aminotransferase (rxn02320), EC 2.6.1.9
   L-histidinol-phosphate + 2-Oxoglutarate <=> L-Glutamate + imidazole acetol-phosphate  (cytosol)

6. 1-(5-Phospho-D-ribosyl)-ATP:pyrophosphate phosphoribosyl-transferase (rxn00789), EC 2.4.2.17
   ATP + PRPP => PPi + Phosphoribosyl-ATP  (cytosol)

7. Phosphoribosyl-ATP pyrophosphohydrolase (rxn02834), EC 3.6.1.31
   H2O + Phosphoribosyl-ATP => PPi + Phosphoribosyl-AMP  (cytosol)

8. 1-(5-phospho-D-ribosyl)-AMP 1,6-hydrolase (rxn02835), EC 3.5.4.19
   H2O + Phosphoribosyl-AMP <=> phosphoribosylformiminoaicar-phosphate  (cytosol)

9. N-(5'-Phospho-D-ribosylformimino)-5-amino-1- (rxn03175), EC 5.3.1.16
   phosphoribosylformiminoaicar-phosphate <=> phosphoribulosylformimino-AICAR-phosphate  (cytosol)

10. Imidazole-glycerol-3-phosphate synthase (rxn03135), EC 2.4.2.-
   L-Glutamine + phosphoribulosylformimino-AICAR-phosphate => H+ + L-Glutamate + AICAR + D-erythro-imidazol-glycerol-phosphate  (cytosol)

11. D-erythro-1-(Imidazol-4-yl)glycerol 3-phosphate hydro-lyase (rxn02473), EC 4.2.1.19
   D-erythro-imidazol-glycerol-phosphate => H2O + imidazole acetol-phosphate  (cytosol)